Pathway: Polyketide sugar unit biosynthesis - Nonlabens sp. MIC269
KEGG pathway nom00523
Organism: Nonlabens sp. MIC269 (Prokaryotes > Bacteria > Bacteroidota > Nonlabens)
Projected from a reference pathway through KEGG orthologs, so not all of it need apply to this organism.
Class: Metabolism > Metabolism of terpenoids and polyketides

dTDP-L-Rha biosynthesis, Glc-1P => dTDP-L-Rha (module M00793, complete in this genome):
Step 1: D-Glucose 1-phosphate => dTDP-glucose. dTTP + D-Glucose 1-phosphate <=> Diphosphate + dTDP-glucose (R02328, EC 2.7.7.24). Catalysed by glucose-1-phosphate thymidylyltransferase: AAT17_01970, AAT17_08035.
Step 2: dTDP-glucose => dTDP-4-oxo-6-deoxy-D-glucose. dTDP-glucose <=> dTDP-4-oxo-6-deoxy-D-glucose + H2O (R06513, EC 4.2.1.46). Catalysed by dTDP-glucose 4,6-dehydratase: AAT17_01975, AAT17_06835.
Step 3: dTDP-4-oxo-6-deoxy-D-glucose <=> dTDP-4-dehydro-beta-L-rhamnose (R06514, EC 5.1.3.13). Catalysed by dTDP-4-dehydrorhamnose 3,5-epimerase: AAT17_07685.
Step 4: dTDP-4-dehydro-beta-L-rhamnose => dTDP-L-rhamnose. dTDP-L-rhamnose + NADP+ <=> dTDP-4-dehydro-beta-L-rhamnose + NADPH + H+ (R02777, EC 1.1.1.133). Catalysed by dTDP-4-dehydrorhamnose reductase: AAT17_07680.

Compounds on the reference map, across all species:
D-Glucose 1-phosphate; dTDP-4-dehydro-beta-L-rhamnose; dTDP-glucose; dTDP-6-deoxy-beta-L-talose; dTDP-L-rhamnose; dTDP-4-amino-4,6-dideoxy-D-glucose; dTDP-D-glucuronate; dTDP-3,4-dioxo-2,6-dideoxy-D-glucose; dTDP-D-fucose; dTDP-4-dimethylamino-4,6-dideoxy-5-C-methyl-D-allose; dTDP-4-oxo-5-C-methyl-L-rhamnose; dTDP-4-amino-4,6-dideoxy-5-C-methyl-D-allose; dTDP-4-oxo-6-deoxy-D-glucose; dTDP-3-oxo-6-deoxy-D-glucose; dTDP-3-oxo-4,6-dideoxy-D-glucose; dTDP-3-amino-3,4,6-trideoxy-D-glucose; dTDP-D-desosamine; dTDP-6-deoxy-D-allose; dTDP-3-methyl-4-oxo-2,6-dideoxy-L-allose; dTDP-L-mycarose; Maltol; dTDP-L-megosamine; dTDP-L-olivose; dTDP-L-oleandrose; dTDP-4-oxo-2,6-dideoxy-D-glucose; dTDP-3-amino-3,6-dideoxy-D-glucose; dTDP-4-oxo-6-deoxy-D-allose; dTDP-4-oxo-2,6-dideoxy-L-mannose; dTDP-4-oxo-2,6-dideoxy-D-allose; dTDP-D-mycaminose; dTDP-3-amino-2,3,6-trideoxy-4-keto-D-glucose; dTDP-5-dimethyl-L-lyxose; dTDP-3-oxo-2,6-dideoxy-D-glucose; dTDP-2,6-dideoxy-D-kanosamine; dTDP-D-angolosamine; dTDP-4-oxo-2,3,6-trideoxy-D-glucose; dTDP-4-amino-2,3,4,6-tetradeoxy-D-glucose; dTDP-D-forosamine; dTDP-3-methyl-4-oxo-2,6-dideoxy-D-glucose; dTDP-3-amino-3,6-dideoxy-alpha-D-galactopyranose; dTDP-3-dimethylamino-3,6-dideoxy-alpha-D-galactopyranose; dTDP-3-dehydro-6-deoxy-alpha-D-galactopyranose; dTDP-3-acetamido-3,6-dideoxy-alpha-D-galactopyranose; dTDP-alpha-D-fucofuranose; dTDP-3-O-methyl-4-oxo-2,6-dideoxy-L-mannose; dTDP-3-N,N-dimethylamino-2,3,6-trideoxy-4-keto-D-glucose; dTDP-3-N,N-dimethylamino-4-oxo-2,3,6-trideoxy-L-allose; dTDP-4-hydroxyamino-4,6-dideoxy-alpha-D-glucose; dTDP-4-deoxy-4-thio-alpha-D-digitoxose; dTDP-3-O-methyl-beta-L-rhamnose; dTDP-4-oxo-alpha-D-xylose; dTDP-4-oxo-2-deoxy-alpha-D-pentos-2-ene; dTDP-4-oxo-2-deoxy-beta-L-xylose; dTDP-4-amino-2,4-dideoxy-beta-L-xylose; dTDP-4-methylamino-2,4-dideoxy-beta-L-xylose; dTDP-4-ethylamino-3-O-methyl-2,4-dideoxy-L-threo-pentopyranose; dTDP-3-methyl-4-oxo-alpha-D-ribopyranose; dTDP-madurosamine

Modules complete in this genome:
  dTDP-L-Rha biosynthesis, Glc-1P => dTDP-L-Rha (M00793)

Related pathways:
  Novobiocin biosynthesis; Amino sugar and nucleotide sugar metabolism; Streptomycin biosynthesis
